Pathway: Metabolic pathways - Arthrobacter alpinus R3.8 (part 4 of 7)
KEGG pathway aaq01100
Organism: Arthrobacter alpinus R3.8 (Prokaryotes > Bacteria > Actinomycetota > Arthrobacter)
Derived from the reference map by orthology, which does not show that the pathway is active here.

[Betaine degradation, bacteria, betaine => pyruvate (module M00975, partly present)]
Step 3: Sarcosine <=> Glycine. Sarcosine + H2O + Oxygen <=> Glycine + Formaldehyde + Hydrogen peroxide (R00610, EC 1.5.3.1). Catalysed by sarcosine oxidase, subunit alpha: AOC05_01780; sarcosine oxidase, subunit beta: AOC05_01770; sarcosine oxidase, subunit delta: AOC05_01775; sarcosine oxidase, subunit gamma: AOC05_01785. Alternatively: Sarcosine + Tetrahydrofolate + Oxygen <=> Glycine + 5,10-Methylenetetrahydrofolate + Hydrogen peroxide (R12967, EC 1.5.3.24). Catalysed by sarcosine oxidase, subunit alpha: AOC05_01780; sarcosine oxidase, subunit beta: AOC05_01770; sarcosine oxidase, subunit delta: AOC05_01775; sarcosine oxidase, subunit gamma: AOC05_01785.
Step 4: Glycine <=> L-Serine. 5,10-Methylenetetrahydrofolate + Glycine + H2O <=> Tetrahydrofolate + L-Serine (R00945, EC 2.1.2.1). Catalysed by glycine hydroxymethyltransferase: AOC05_01765, AOC05_02220, AOC05_12260.
Step 5: L-Serine <=> Pyruvate. L-Serine <=> Pyruvate + Ammonia (R00220, EC 4.3.1.17, 4.3.1.19). Catalysed by L-serine dehydratase: AOC05_01790, AOC05_12255; threonine dehydratase: AOC05_02440.

[Adenine ribonucleotide degradation, AMP => Urate (module M00958, partly present)]
Step 1: AMP <=> IMP. Reaction R00181. No gene is listed for this step.
Step 2: IMP <=> Inosine. IMP + H2O <=> Inosine + Orthophosphate (R01126, EC 3.1.3.5). Catalysed by 5'-nucleotidase: AOC05_16830.
Step 3: From the substrate of step 1: AMP <=> Adenosine. AMP + H2O <=> Adenosine + Orthophosphate (R00183, EC 3.1.3.5). Catalysed by 5'-nucleotidase: AOC05_16830.
Step 4: Adenosine <=> Inosine. Adenosine + H2O <=> Inosine + Ammonia (R01560, EC 3.5.4.4). Catalysed by purine-nucleoside/S-methyl-5'-thioadenosine phosphorylase / adenosine deaminase: AOC05_04720.
Step 5: Inosine <=> Hypoxanthine. Inosine + Orthophosphate <=> Hypoxanthine + alpha-D-Ribose 1-phosphate (R01863, EC 2.4.2.1). Catalysed by purine-nucleoside phosphorylase: AOC05_02995; purine-nucleoside/S-methyl-5'-thioadenosine phosphorylase / adenosine deaminase: AOC05_04720.
Step 6: Hypoxanthine <=> Xanthine. Reaction R01768 or R01769. No gene is listed for this step.
Step 7: Xanthine <=> Urate. Reaction R02103 or R02107. No gene is listed for this step.

[Methionine degradation (module M00035, partly present)]
Step 1: L-Methionine <=> S-Adenosyl-L-methionine. Orthophosphate + Diphosphate + S-Adenosyl-L-methionine <=> ATP + L-Methionine + H2O (R00177, EC 2.5.1.6). Catalysed by S-adenosylmethionine synthetase: AOC05_07465.
Step 2: S-Adenosyl-L-methionine <=> S-Adenosyl-L-homocysteine. S-Adenosyl-L-methionine + DNA cytosine <=> S-Adenosyl-L-homocysteine + 5-Methylcytosine in DNA (R04858, EC 2.1.1.37). Catalysed by DNA (cytosine-5)-methyltransferase 1: AOC05_00330.
Step 3: S-Adenosyl-L-homocysteine <=> L-Homocysteine. Reaction R00192. No gene is listed for this step.
Step 4: L-Serine + L-Homocysteine <=> L-Cystathionine. L-Serine + L-Homocysteine <=> L-Cystathionine + H2O (R01290, EC 4.2.1.22). Catalysed by cystathionine beta-synthase: AOC05_13200.

[C1-unit interconversion, prokaryotes (module M00140, partly present)]
Step 1: Tetrahydrofolate <=> 5,10-Methylenetetrahydrofolate. Reaction R00945 (AOC05_01765, AOC05_02220, AOC05_12260), as in step 4 of module M00975.
Step 2: 5,10-Methylenetetrahydrofolate <=> 5,10-Methenyltetrahydrofolate. 5,10-Methylenetetrahydrofolate + NADP+ <=> 5,10-Methenyltetrahydrofolate + NADPH (R01220, EC 1.5.1.5). Catalysed by methylenetetrahydrofolate dehydrogenase (NADP+) / methenyltetrahydrofolate cyclohydrolase: AOC05_02225.
Step 3: 5,10-Methenyltetrahydrofolate <=> 10-Formyltetrahydrofolate. 5,10-Methenyltetrahydrofolate + H2O <=> 10-Formyltetrahydrofolate + H+ (R01655, EC 3.5.4.9). Catalysed by methylenetetrahydrofolate dehydrogenase (NADP+) / methenyltetrahydrofolate cyclohydrolase: AOC05_02225.
Step 4: 10-Formyltetrahydrofolate <=> Tetrahydrofolate. Reaction R00943. No gene is listed for this step.

[Assimilatory sulfate reduction, sulfate => H2S (module M00176, partly present)]
Step 1: Sulfate <=> Adenylyl sulfate. ATP + Sulfate <=> Diphosphate + Adenylyl sulfate (R00529, EC 2.7.7.4). Catalysed by sulfate adenylyltransferase subunit 1: AOC05_02800, AOC05_13490; sulfate adenylyltransferase subunit 2: AOC05_02795, AOC05_13495.
Step 2: Adenylyl sulfate <=> 3'-Phosphoadenylyl sulfate. Reaction R00509. No gene is listed for this step.
Step 3: 3'-Phosphoadenylyl sulfate <=> Sulfite. Thioredoxin + 3'-Phosphoadenylyl sulfate <=> Thioredoxin disulfide + Sulfite + Adenosine 3',5'-bisphosphate (R02021, EC 1.8.4.8). Catalysed by phosphoadenosine phosphosulfate reductase: AOC05_13500.
Step 4: Sulfite <=> Hydrogen sulfide. Hydrogen sulfide + 6 Oxidized ferredoxin + 3 H2O <=> Sulfite + 6 Reduced ferredoxin + 6 H+ (R00859, EC 1.8.7.1). Catalysed by sulfite reductase (ferredoxin): AOC05_13505.

[Denitrification, nitrate => nitrogen (module M00529, partly present)]
Step 1: Nitrate <=> Nitrite. Nitrite + Acceptor + H2O <=> Nitrate + Reduced acceptor (R00798, EC 1.7.99.-). Catalysed by nitrate reductase / nitrite oxidoreductase, alpha subunit: AOC05_14340; nitrate reductase / nitrite oxidoreductase, beta subunit: narY (AOC05_14345); nitrate reductase gamma subunit: AOC05_14355.
Step 2: Nitrite <=> Nitric oxide. Nitric oxide + H2O + Ferricytochrome c <=> Nitrite + Ferrocytochrome c + H+ (R00783, EC 1.7.2.1). Catalysed by nitrite reductase (NO-forming): AOC05_16865. Alternatively: Nitric oxide + H2O + Oxidized azurin <=> Nitrite + Reduced azurin + H+ (R00785, EC 1.7.2.1). Catalysed by nitrite reductase (NO-forming): AOC05_16865.
Step 3: Nitric oxide <=> Nitrous oxide. Reaction R00294. No gene is listed for this step.
Step 4: Nitrous oxide <=> Nitrogen. Reaction R02804. No gene is listed for this step.

[Homoprotocatechuate degradation, homoprotocatechuate => 2-oxohept-3-enedioate (module M00533, partly present)]
Step 1: 3,4-Dihydroxyphenylacetate <=> 2-Hydroxy-5-carboxymethylmuconate semialdehyde. Reaction R03303. No gene is listed for this step.
Step 2: 2-Hydroxy-5-carboxymethylmuconate semialdehyde <=> 5-Carboxymethyl-2-hydroxymuconate. 2-Hydroxy-5-carboxymethylmuconate semialdehyde + NAD+ + H2O <=> 5-Carboxymethyl-2-hydroxymuconate + NADH + H+ (R04418, EC 1.2.1.60). Catalysed by 5-carboxymethyl-2-hydroxymuconic-semialdehyde dehydrogenase: AOC05_17480.
Step 3: 5-Carboxymethyl-2-hydroxymuconate <=> 5-Carboxy-2-oxohept-3-enedioate. Reaction R04379. No gene is listed for this step.
Step 4: 5-Carboxy-2-oxohept-3-enedioate <=> 2-Hydroxyhepta-2,4-dienedioate. 5-Carboxy-2-oxohept-3-enedioate <=> 2-Hydroxyhepta-2,4-dienedioate + CO2 (R04380, EC 4.1.1.68). Catalysed by 5-oxopent-3-ene-1,2,5-tricarboxylate decarboxylase / 2-hydroxyhepta-2,4-diene-1,7-dioate isomerase: AOC05_17490.
Step 5: 2-Hydroxyhepta-2,4-dienedioate <=> 2-Oxohept-3-enedioate. 2-Oxohept-3-enedioate <=> 2-Hydroxyhepta-2,4-dienedioate (R04134, EC 5.3.3.-). Catalysed by 5-oxopent-3-ene-1,2,5-tricarboxylate decarboxylase / 2-hydroxyhepta-2,4-diene-1,7-dioate isomerase: AOC05_17490.

[Isoleucine biosynthesis, pyruvate => 2-oxobutanoate (module M00535, partly present)]
Step 1: Pyruvate <=> (R)-2-Methylmalate. Reaction R07399. No gene is listed for this step.
Step 2: (R)-2-Methylmalate <=> 2-Methylmaleate. (R)-2-Methylmalate <=> 2-Methylmaleate + H2O (R03896, EC 4.2.1.35). Catalysed by 3-isopropylmalate/(R)-2-methylmalate dehydratase large subunit: AOC05_01045, AOC05_09525; 3-isopropylmalate/(R)-2-methylmalate dehydratase small subunit: AOC05_01050, AOC05_09520.
Step 3: 2-Methylmaleate <=> D-erythro-3-Methylmalate. 2-Methylmaleate + H2O <=> D-erythro-3-Methylmalate (R03898, EC 4.2.1.35). Catalysed by 3-isopropylmalate/(R)-2-methylmalate dehydratase large subunit: AOC05_01045, AOC05_09525; 3-isopropylmalate/(R)-2-methylmalate dehydratase small subunit: AOC05_01050, AOC05_09520.
Step 4: D-erythro-3-Methylmalate <=> 2-Oxobutanoate. 2-Oxobutanoate + CO2 + NADH + H+ <=> D-erythro-3-Methylmalate + NAD+ (R00994, EC 1.1.1.85). Catalysed by 3-isopropylmalate dehydrogenase: AOC05_09610, AOC05_17670.

[Cysteine biosynthesis, methionine => cysteine (module M00609, partly present)]
Step 1: L-Methionine <=> S-Adenosyl-L-methionine. Reaction R00177 (AOC05_07465), as in step 1 of module M00035.
Step 2: S-Adenosyl-L-methionine <=> S-Adenosyl-L-homocysteine. Reaction R10404. No gene is listed for this step.
Step 3: S-Adenosyl-L-homocysteine <=> S-Ribosyl-L-homocysteine. S-Adenosyl-L-homocysteine + H2O <=> S-Ribosyl-L-homocysteine + Adenine (R00194, EC 3.2.2.9). Catalysed by adenosylhomocysteine nucleosidase: AOC05_08885.
Step 4: S-Ribosyl-L-homocysteine <=> L-Homocysteine. S-Ribosyl-L-homocysteine <=> (S)-4,5-Dihydroxypentane-2,3-dione + L-Homocysteine (R01291, EC 4.4.1.21). Catalysed by S-ribosylhomocysteine lyase: AOC05_08890.
Step 5: L-Homocysteine <=> L-Cystathionine. Reaction R10305. No gene is listed for this step.
Step 6: L-Cystathionine <=> L-Cysteine. Reaction R01001. No gene is listed for this step.

[Thiamine salvage pathway, HMP/HET => TMP (module M00899, partly present)]
Step 1: 5-(2-Hydroxyethyl)-4-methylthiazole <=> 4-Methyl-5-(2-phosphooxyethyl)thiazole. Reaction R04448. No gene is listed for this step.
Step 2: New starting compound: 4-Amino-5-hydroxymethyl-2-methylpyrimidine <=> 4-Amino-2-methyl-5-(phosphooxymethyl)pyrimidine. ATP + 4-Amino-5-hydroxymethyl-2-methylpyrimidine <=> ADP + 4-Amino-2-methyl-5-(phosphooxymethyl)pyrimidine (R03471, EC 2.7.1.49). Catalysed by hydroxymethylpyrimidine/phosphomethylpyrimidine kinase: AOC05_07985.
Step 3: 4-Amino-2-methyl-5-(phosphooxymethyl)pyrimidine <=> 4-Amino-5-hydroxymethyl-2-methylpyrimidine diphosphate. Reaction R04509 (AOC05_07985), as in step 7 of module M00895.
Step 4: 4-Amino-5-hydroxymethyl-2-methylpyrimidine diphosphate + 4-Methyl-5-(2-phosphooxyethyl)thiazole <=> Thiamin monophosphate. 4-Amino-5-hydroxymethyl-2-methylpyrimidine diphosphate + 4-Methyl-5-(2-phosphooxyethyl)thiazole <=> Diphosphate + Thiamin monophosphate (R03223, EC 2.5.1.3). Catalysed by thiamine-phosphate pyrophosphorylase: AOC05_11590.

[Galactofuranan biosynthesis, decaprenyl phosphate + UDP-GlcNAc (+ dTDP-Rha/UDP-Galf) => GL-5 (module M00888, partly present)]
Step 1: Decaprenol phosphate + UDP-N-acetyl-D-glucosamine <=> GlcNAc-pyrophosphoryldecaprenol. Reaction R12075. No gene is listed for this step.
Step 2: GlcNAc-pyrophosphoryldecaprenol + dTDP-L-rhamnose <=> Rhamnosyl-N-acetyl-glucosaminyl-decaprenyl diphosphate. Reaction R12077. No gene is listed for this step.
Step 3: Rhamnosyl-N-acetyl-glucosaminyl-decaprenyl diphosphate + UDP-alpha-D-galactofuranose <=> Glycolipid 3. UDP-alpha-D-galactofuranose + Rhamnosyl-N-acetyl-glucosaminyl-decaprenyl diphosphate <=> UDP + Glycolipid 3 (R12078, EC 2.4.1.287). Catalysed by rhamnopyranosyl-N-acetylglucosaminyl-diphospho-decaprenol beta-1,3/1,4-galactofuranosyltransferase: AOC05_10180, AOC05_10185.
Step 4: Glycolipid 3 <=> Glycolipid 4. UDP-alpha-D-galactofuranose + Glycolipid 3 <=> UDP + Glycolipid 4 (R12079, EC 2.4.1.287). Catalysed by rhamnopyranosyl-N-acetylglucosaminyl-diphospho-decaprenol beta-1,3/1,4-galactofuranosyltransferase: AOC05_10180, AOC05_10185.
Step 5: Glycolipid 4 <=> Glycolipid 5. UDP-alpha-D-galactofuranose + Glycolipid 4 <=> UDP + Glycolipid 5 (R12080, EC 2.4.1.288). Catalysed by galactofuranosylgalactofuranosylrhamnosyl-N-acetylglucosaminyl-diphospho-decaprenol beta-1,5/1,6-galactofuranosyltransferase: AOC05_10820.

[Glycogen degradation, glycogen => glucose-6P (module M00855, partly present)]
Step 1: Starch <=> D-Glucose 1-phosphate. Starch + Orthophosphate <=> Amylose + D-Glucose 1-phosphate (R02111, EC 2.4.1.1). Catalysed by glycogen phosphorylase: AOC05_00065; glycogen debranching enzyme: AOC05_00060.
Step 2: D-Glucose 1-phosphate <=> D-Glucose 6-phosphate (R08639, EC 5.4.2.2). Catalysed by phosphoglucomutase: AOC05_16180.

[Guanine ribonucleotide degradation, GMP => Urate (module M00959, partly present)]
Step 1: GMP <=> Guanosine. GMP + H2O <=> Guanosine + Orthophosphate (R01227, EC 3.1.3.5). Catalysed by 5'-nucleotidase: AOC05_16830.
Step 2: Guanosine <=> Guanine. Guanosine + Orthophosphate <=> Guanine + alpha-D-Ribose 1-phosphate (R02147, EC 2.4.2.1). Catalysed by purine-nucleoside phosphorylase: AOC05_02995; purine-nucleoside/S-methyl-5'-thioadenosine phosphorylase / adenosine deaminase: AOC05_04720.
Step 3: Guanine <=> Xanthine. Reaction R01676. No gene is listed for this step.
Step 4: Xanthine <=> Urate. Reaction R02103 or R02107. No gene is listed for this step.

[Further reactions]
Acetoacetyl-[acp] <=> (3R)-3-Hydroxybutanoyl-[acyl-carrier protein]. (3R)-3-Hydroxybutanoyl-[acyl-carrier protein] + NADP+ <=> Acetoacetyl-[acp] + NADPH + H+ (R04533, EC 1.1.1.100). Catalysed by 3-oxoacyl-[acyl-carrier protein] reductase: AOC05_06725, AOC05_06825, fabG (AOC05_12125), AOC05_13170.
Butyryl-[acp] + Malonyl-[acyl-carrier protein] <=> 3-Oxohexanoyl-[acp]. Butyryl-[acp] + Malonyl-[acyl-carrier protein] <=> 3-Oxohexanoyl-[acp] + CO2 + Acyl-carrier protein (R04952, EC 2.3.1.179). Catalysed by 3-oxoacyl-[acyl-carrier-protein] synthase II: AOC05_09200.
3-Oxohexanoyl-[acp] <=> (3R)-3-Hydroxyhexanoyl-[acyl-carrier protein]. (3R)-3-Hydroxyhexanoyl-[acyl-carrier protein] + NADP+ <=> 3-Oxohexanoyl-[acp] + NADPH + H+ (R04953, EC 1.1.1.100). Catalysed by 3-oxoacyl-[acyl-carrier protein] reductase: AOC05_06725, AOC05_06825, fabG, AOC05_13170.
Hexanoyl-[acp] + Malonyl-[acyl-carrier protein] <=> 3-Oxooctanoyl-[acp]. Hexanoyl-[acp] + Malonyl-[acyl-carrier protein] <=> 3-Oxooctanoyl-[acp] + CO2 + Acyl-carrier protein (R04957, EC 2.3.1.179). Catalysed by 3-oxoacyl-[acyl-carrier-protein] synthase II: AOC05_09200.
3-Oxooctanoyl-[acp] <=> (3R)-3-Hydroxyoctanoyl-[acyl-carrier protein]. (3R)-3-Hydroxyoctanoyl-[acyl-carrier protein] + NADP+ <=> 3-Oxooctanoyl-[acp] + NADPH + H+ (R04536, EC 1.1.1.100). Catalysed by 3-oxoacyl-[acyl-carrier protein] reductase: AOC05_06725, AOC05_06825, fabG, AOC05_13170.
Octanoyl-[acp] + Malonyl-[acyl-carrier protein] <=> 3-Oxodecanoyl-[acp]. Octanoyl-[acp] + Malonyl-[acyl-carrier protein] <=> 3-Oxodecanoyl-[acp] + CO2 + Acyl-carrier protein (R04960, EC 2.3.1.179). Catalysed by 3-oxoacyl-[acyl-carrier-protein] synthase II: AOC05_09200.
3-Oxodecanoyl-[acp] <=> (3R)-3-Hydroxydecanoyl-[acyl-carrier protein]. (3R)-3-Hydroxydecanoyl-[acyl-carrier protein] + NADP+ <=> 3-Oxodecanoyl-[acp] + NADPH (R04534, EC 1.1.1.100). Catalysed by 3-oxoacyl-[acyl-carrier protein] reductase: AOC05_06725, AOC05_06825, fabG, AOC05_13170.
Decanoyl-[acp] + Malonyl-[acyl-carrier protein] <=> 3-Oxododecanoyl-[acp]. Decanoyl-[acp] + Malonyl-[acyl-carrier protein] <=> 3-Oxododecanoyl-[acp] + CO2 + Acyl-carrier protein (R04963, EC 2.3.1.179). Catalysed by 3-oxoacyl-[acyl-carrier-protein] synthase II: AOC05_09200.
3-Oxododecanoyl-[acp] <=> (3R)-3-Hydroxydodecanoyl-[acyl-carrier protein]. (3R)-3-Hydroxydodecanoyl-[acyl-carrier protein] + NADP+ <=> 3-Oxododecanoyl-[acp] + NADPH + H+ (R04964, EC 1.1.1.100). Catalysed by 3-oxoacyl-[acyl-carrier protein] reductase: AOC05_06725, AOC05_06825, fabG, AOC05_13170.
Dodecanoyl-[acyl-carrier protein] + Malonyl-[acyl-carrier protein] <=> 3-Oxotetradecanoyl-[acp]. Dodecanoyl-[acyl-carrier protein] + Malonyl-[acyl-carrier protein] <=> 3-Oxotetradecanoyl-[acp] + CO2 + Acyl-carrier protein (R04726, EC 2.3.1.179). Catalysed by 3-oxoacyl-[acyl-carrier-protein] synthase II: AOC05_09200.
3-Oxotetradecanoyl-[acp] <=> (3R)-3-Hydroxytetradecanoyl-[acyl-carrier protein]. (3R)-3-Hydroxytetradecanoyl-[acyl-carrier protein] + NADP+ <=> 3-Oxotetradecanoyl-[acp] + NADPH + H+ (R04566, EC 1.1.1.100). Catalysed by 3-oxoacyl-[acyl-carrier protein] reductase: AOC05_06725, AOC05_06825, fabG, AOC05_13170.
Tetradecanoyl-[acp] + Malonyl-[acyl-carrier protein] <=> 3-Oxohexadecanoyl-[acp]. Tetradecanoyl-[acp] + Malonyl-[acyl-carrier protein] <=> 3-Oxohexadecanoyl-[acp] + CO2 + Acyl-carrier protein (R04968, EC 2.3.1.179). Catalysed by 3-oxoacyl-[acyl-carrier-protein] synthase II: AOC05_09200.
3-Oxohexadecanoyl-[acp] <=> (3R)-3-Hydroxypalmitoyl-[acyl-carrier protein]. (3R)-3-Hydroxypalmitoyl-[acyl-carrier protein] + NADP+ <=> 3-Oxohexadecanoyl-[acp] + NADPH + H+ (R04543, EC 1.1.1.100). Catalysed by 3-oxoacyl-[acyl-carrier protein] reductase: AOC05_06725, AOC05_06825, fabG, AOC05_13170.
3-Oxopropanoate <=> 3-Hydroxypropanoate. 3-Hydroxypropanoate + NADP+ <=> 3-Oxopropanoate + NADPH + H+ (R09289, EC 1.1.1.-). Catalysed by 3-hydroxypropanoate dehydrogenase: AOC05_12140.
3-Hydroxypropionyl-CoA <=> Propenoyl-CoA. 3-Hydroxypropionyl-CoA <=> Propenoyl-CoA + H2O (R03045, EC 4.2.1.17). Catalysed by 3-hydroxyacyl-CoA dehydrogenase / enoyl-CoA hydratase / 3-hydroxybutyryl-CoA epimerase: AOC05_11275.
Propanoyl-CoA <=> (S)-Methylmalonyl-CoA. ATP + Propanoyl-CoA + HCO3- <=> ADP + Orthophosphate + (S)-Methylmalonyl-CoA (R01859, EC 6.4.1.3). Catalysed by acetyl-CoA/propionyl-CoA/long-chain acyl-CoA carboxylase, biotin carboxylase, biotin carboxyl carrier protein: AOC05_03020; propionyl-CoA/long-chain acyl-CoA carboxylase carboxyl transferase subunit: AOC05_03095.
Catechol <=> 2-Hydroxymuconate semialdehyde. Catechol + Oxygen <=> 2-Hydroxymuconate semialdehyde (R00816, EC 1.13.11.2). Catalysed by catechol 2,3-dioxygenase: AOC05_09295.
4-Methylcatechol <=> 2-Hydroxy-5-methyl-cis,cis-muconic semialdehyde. 4-Methylcatechol + Oxygen <=> 2-Hydroxy-5-methyl-cis,cis-muconic semialdehyde (R05295, EC 1.13.11.2). Catalysed by catechol 2,3-dioxygenase: AOC05_09295.
OPC8-CoA <=> trans-2-Enoyl-OPC8-CoA. OPC8-CoA + FAD <=> trans-2-Enoyl-OPC8-CoA + FADH2 (R07888, EC 1.3.3.6). Catalysed by acyl-CoA oxidase: AOC05_06810.
3-Oxo-OPC8-CoA <=> OPC6-CoA. OPC6-CoA + Acetyl-CoA <=> CoA + 3-Oxo-OPC8-CoA (R07891, EC 2.3.1.16). Catalysed by acetyl-CoA acyltransferase: AOC05_05355.
OPC6-CoA <=> trans-2-Enoyl-OPC6-CoA. OPC6-CoA + FAD <=> trans-2-Enoyl-OPC6-CoA + FADH2 (R07892, EC 1.3.3.6). Catalysed by acyl-CoA oxidase: AOC05_06810.
3-Oxo-OPC6-CoA <=> OPC4-CoA. OPC4-CoA + Acetyl-CoA <=> CoA + 3-Oxo-OPC6-CoA (R07895, EC 2.3.1.16). Catalysed by acetyl-CoA acyltransferase: AOC05_05355.
OPC4-CoA <=> trans-2-Enoyl-OPC4-CoA. OPC4-CoA + FAD <=> trans-2-Enoyl-OPC4-CoA + FADH2 (R07896, EC 1.3.3.6). Catalysed by acyl-CoA oxidase: AOC05_06810.
3-Oxo-OPC4-CoA <=> (+)-7-Isojasmonic acid CoA. (+)-7-Isojasmonic acid CoA + Acetyl-CoA <=> CoA + 3-Oxo-OPC4-CoA (R07899, EC 2.3.1.16). Catalysed by acetyl-CoA acyltransferase: AOC05_05355.
2-Oxoglutarate <=> L-Glutamate. L-Glutamate + NADP+ + H2O <=> 2-Oxoglutarate + Ammonia + NADPH + H+ (R00248, EC 1.4.1.13, 1.4.1.4). Catalysed by glutamate dehydrogenase (NADP+): AOC05_13970; glutamate synthase (NADPH) large chain: AOC05_05585; glutamate synthase (NADPH) small chain: gltD (AOC05_05590).
D-Erythrose 4-phosphate + Glycerone phosphate <=> Sedoheptulose 1,7-bisphosphate. Sedoheptulose 1,7-bisphosphate <=> Glycerone phosphate + D-Erythrose 4-phosphate (R01829, EC 4.1.2.13). Catalysed by fructose-bisphosphate aldolase, class I: AOC05_08180; fructose-bisphosphate aldolase, class II: AOC05_03305, AOC05_16840.
5'-Methylthioadenosine <=> 5-Methylthio-D-ribose. 5'-Methylthioadenosine + H2O <=> Adenine + 5-Methylthio-D-ribose (R01401, EC 3.2.2.9). Catalysed by adenosylhomocysteine nucleosidase: AOC05_08885.
5'-Methylthioadenosine <=> S-Methyl-5-thio-D-ribose 1-phosphate. 5'-Methylthioadenosine + Orthophosphate <=> Adenine + S-Methyl-5-thio-D-ribose 1-phosphate (R01402, EC 2.4.2.28). Catalysed by purine-nucleoside/S-methyl-5'-thioadenosine phosphorylase / adenosine deaminase: AOC05_04720.
Dolichyl phosphate D-mannose + [Protein]-L-serine <=> (Man)1 (Ser/Thr)1. Dolichyl phosphate D-mannose + [Protein]-L-serine <=> Dolichyl phosphate + G13027 (R07620, EC 2.4.1.109). Catalysed by dolichyl-phosphate-mannose-protein mannosyltransferase: AOC05_02650.
5-Aminopentanoate <=> 5-Oxopentanoate. 5-Aminopentanoate + 2-Oxoglutarate <=> 5-Oxopentanoate + L-Glutamate (R02274, EC 2.6.1.48). Catalysed by 4-aminobutyrate aminotransferase / (S)-3-amino-2-methylpropionate transaminase / 5-aminovalerate transaminase: AOC05_08680, AOC05_13410.
5-Oxopentanoate <=> Glutarate. 5-Oxopentanoate + NAD+ + H2O <=> Glutarate + NADH + H+ (R02401, EC 1.2.1.20). Catalysed by succinate-semialdehyde dehydrogenase / glutarate-semialdehyde dehydrogenase: AOC05_00700, AOC05_02660.
(S)-2-Hydroxyglutarate <=> 2-Oxoglutarate. (S)-2-Hydroxyglutarate + Quinone <=> 2-Oxoglutarate + Hydroquinone (R12217, EC 1.1.5.13). Catalysed by (S)-2-hydroxyglutarate dehydrogenase: AOC05_10755.
Glutaryl-CoA <=> Crotonoyl-CoA. Glutaryl-CoA + Electron-transferring flavoprotein <=> Crotonoyl-CoA + Reduced electron-transferring flavoprotein + CO2 (R02488, EC 1.3.8.6). Catalysed by glutaryl-CoA dehydrogenase: AOC05_03515, AOC05_08685, AOC05_17690.
L-2-Aminoadipate <=> 2-Oxoadipate. L-2-Aminoadipate + 2-Oxoglutarate <=> 2-Oxoadipate + L-Glutamate (R01939, EC 2.6.1.39). Catalysed by 2-aminoadipate transaminase: AOC05_14930.
Hydroxypyruvate <=> D-Glycerate. D-Glycerate + NAD+ <=> Hydroxypyruvate + NADH + H+ (R01388, EC 1.1.1.81). Catalysed by glyoxylate/hydroxypyruvate reductase: AOC05_09135.
D-Glycerate <=> 2-Phospho-D-glycerate. D-Glycerate + ATP <=> 2-Phospho-D-glycerate + ADP (R08572, EC 2.7.1.165). Catalysed by glycerate 2-kinase: AOC05_16155.
2-Phosphoglycolate <=> Glycolate. 2-Phosphoglycolate + H2O <=> Glycolate + Orthophosphate (R01334, EC 3.1.3.18). Catalysed by phosphoglycolate phosphatase: AOC05_06540.
Glycolate + Oxygen <=> Glyoxylate + Hydrogen peroxide (R00475, EC 1.1.3.15). Catalysed by glycolate dehydrogenase FAD-linked subunit: AOC05_00120.
Glyoxylate + L-Glutamate <=> 2-Oxoglutarate + Glycine. Glycine + 2-Oxoglutarate <=> Glyoxylate + L-Glutamate (R00372, EC 2.6.1.-). Catalysed by 2-aminoadipate transaminase: AOC05_14930.
Glyoxylate <=> Glycine. L-Alanine + Glyoxylate <=> Pyruvate + Glycine (R00369, EC 2.6.1.-). Catalysed by 2-aminoadipate transaminase: AOC05_14930.
Hydroxypyruvate <=> D-Glycerate. D-Glycerate + NADP+ <=> Hydroxypyruvate + NADPH + H+ (R01392, EC 1.1.1.79, 1.1.1.81). Catalysed by glyoxylate/hydroxypyruvate reductase: AOC05_09135.
Malonyl-[acp] methyl ester <=> 3-Ketoglutaryl-[acp] methyl ester. Malonyl-[acp] methyl ester + Malonyl-[acyl-carrier protein] <=> 3-Ketoglutaryl-[acp] methyl ester + CO2 + Acyl-carrier protein (R10115, EC 2.3.1.179). Catalysed by 3-oxoacyl-[acyl-carrier-protein] synthase II: AOC05_09200.
3-Ketoglutaryl-[acp] methyl ester <=> 3-Hydroxyglutaryl-[acp] methyl ester. 3-Ketoglutaryl-[acp] methyl ester + NADPH + H+ <=> 3-Hydroxyglutaryl-[acp] methyl ester + NADP+ (R10116, EC 1.1.1.100). Catalysed by 3-oxoacyl-[acyl-carrier protein] reductase: AOC05_06725, AOC05_06825, fabG, AOC05_13170.
Glutaryl-[acp] methyl ester <=> 3-Ketopimeloyl-[acp] methyl ester. Glutaryl-[acp] methyl ester + Malonyl-[acyl-carrier protein] <=> 3-Ketopimeloyl-[acp] methyl ester + CO2 + Acyl-carrier protein (R10119, EC 2.3.1.179). Catalysed by 3-oxoacyl-[acyl-carrier-protein] synthase II: AOC05_09200.
3-Ketopimeloyl-[acp] methyl ester <=> 3-Hydroxypimeloyl-[acp] methyl ester. 3-Ketopimeloyl-[acp] methyl ester + NADPH + H+ <=> 3-Hydroxypimeloyl-[acp] methyl ester + NADP+ (R10120, EC 1.1.1.100). Catalysed by 3-oxoacyl-[acyl-carrier protein] reductase: AOC05_06725, AOC05_06825, fabG, AOC05_13170.
GTP <=> 2,5-Diamino-6-(5-phospho-D-ribosylamino)pyrimidin-4(3H)-one. GTP + 4 H2O <=> Formate + 2,5-Diamino-6-(5-phospho-D-ribosylamino)pyrimidin-4(3H)-one + 2 Orthophosphate (R00425, EC 3.5.4.25). Catalysed by GTP cyclohydrolase II: AOC05_05515.
2,5-Diamino-6-(5-phospho-D-ribosylamino)pyrimidin-4(3H)-one <=> 5-Amino-6-(5'-phosphoribosylamino)uracil. 2,5-Diamino-6-(5-phospho-D-ribosylamino)pyrimidin-4(3H)-one + H2O <=> 5-Amino-6-(5'-phosphoribosylamino)uracil + Ammonia (R03459, EC 3.5.4.26). Catalysed by diaminohydroxyphosphoribosylaminopyrimidine deaminase / 5-amino-6-(5-phosphoribosylamino)uracil reductase: AOC05_05500.
5-Amino-6-(5'-phosphoribosylamino)uracil <=> 5-Amino-6-(5'-phospho-D-ribitylamino)uracil. 5-Amino-6-(5'-phospho-D-ribitylamino)uracil + NADP+ <=> 5-Amino-6-(5'-phosphoribosylamino)uracil + NADPH + H+ (R03458, EC 1.1.1.193). Catalysed by diaminohydroxyphosphoribosylaminopyrimidine deaminase / 5-amino-6-(5-phosphoribosylamino)uracil reductase: AOC05_05500.
5-Amino-6-(1-D-ribitylamino)uracil + L-3,4-Dihydroxybutan-2-one 4-phosphate <=> 6,7-Dimethyl-8-(D-ribityl)lumazine. 5-Amino-6-(1-D-ribitylamino)uracil + L-3,4-Dihydroxybutan-2-one 4-phosphate <=> 6,7-Dimethyl-8-(D-ribityl)lumazine + 2 H2O + Orthophosphate (R04457, EC 2.5.1.78). Catalysed by 6,7-dimethyl-8-ribityllumazine synthase: AOC05_05520.
6,7-Dimethyl-8-(D-ribityl)lumazine <=> Riboflavin. 2 6,7-Dimethyl-8-(D-ribityl)lumazine <=> Riboflavin + 5-Amino-6-(1-D-ribitylamino)uracil (R00066, EC 2.5.1.9). Catalysed by riboflavin synthase: AOC05_05505.
Riboflavin <=> FMN. ATP + Riboflavin <=> ADP + FMN (R00549, EC 2.7.1.26). Catalysed by riboflavin kinase / FMN adenylyltransferase: AOC05_03840.
FMN <=> FAD. ATP + FMN <=> Diphosphate + FAD (R00161, EC 2.7.7.2). Catalysed by riboflavin kinase / FMN adenylyltransferase: AOC05_03840.
2-Methoxy-6-all-trans-polyprenyl-1,4-benzoquinol <=> 5-Methoxy-2-methyl-3-(all-trans-polyprenyl)benzene-1,4-diol. S-Adenosyl-L-methionine + 2-Methoxy-6-all-trans-polyprenyl-1,4-benzoquinol <=> S-Adenosyl-L-homocysteine + 5-Methoxy-2-methyl-3-(all-trans-polyprenyl)benzene-1,4-diol (R09737, EC 2.1.1.201). Catalysed by demethylmenaquinone methyltransferase / 2-methoxy-6-polyprenyl-1,4-benzoquinol methylase: AOC05_13565, AOC05_14250.
Cob(II)yrinate a,c diamide <=> Adenosyl cobyrinate a,c diamide. 2 ATP + 2 Cob(II)yrinate a,c diamide + [Reduced NADPH---hemoprotein reductase] <=> 2 Triphosphate + 2 Adenosyl cobyrinate a,c diamide + [Oxidized NADPH---hemoprotein reductase] (R12184, EC 2.5.1.17). Catalysed by cob(I)alamin adenosyltransferase: AOC05_14980.
trans-Cinnamate <=> cis-3-(3-Carboxyethenyl)-3,5-cyclohexadiene-1,2-diol. trans-Cinnamate + Oxygen + NADH + H+ <=> cis-3-(3-Carboxyethenyl)-3,5-cyclohexadiene-1,2-diol + NAD+ (R06783, EC 1.14.12.19). Catalysed by 3-phenylpropionate/trans-cinnamate dioxygenase ferredoxin reductase component: AOC05_11010; 3-phenylpropionate/trans-cinnamate dioxygenase ferredoxin component: AOC05_06660.
L-Galactose <=> L-Galactono-1,4-lactone. L-Galactose + NAD+ <=> L-Galactono-1,4-lactone + NADH + H+ (R07675, EC 1.1.1.122). Catalysed by D-threo-aldose 1-dehydrogenase: AOC05_18360.
Isopenicillin N <=> Penicillin N (R04147, EC 5.1.1.17). Catalysed by isopenicillin-N epimerase: AOC05_09685.
Oxaloacetate <=> L-Aspartate. L-Aspartate + 2-Oxoglutarate <=> Oxaloacetate + L-Glutamate (R00355, EC 2.6.1.1). Catalysed by aspartate aminotransferase: AOC05_12920.
Pyruvate <=> L-Alanine. L-Alanine + 2-Oxoglutarate <=> Pyruvate + L-Glutamate (R00258, EC 2.6.1.2). Catalysed by alanine-synthesizing transaminase: AOC05_06405, AOC05_12030.
(6Z,9Z,12Z,15Z,18Z,21Z)-Tetracosahexaenoyl-CoA => (2E,6Z,9Z,12Z,15Z,18Z,21Z)-Tetracosaheptaenoyl-CoA. (6Z,9Z,12Z,15Z,18Z,21Z)-Tetracosahexaenoyl-CoA + Oxygen <=> (2E,6Z,9Z,12Z,15Z,18Z,21Z)-Tetracosaheptaenoyl-CoA + Hydrogen peroxide (R07934, EC 1.3.3.6). Catalysed by acyl-CoA oxidase: AOC05_06810.
(6Z,9Z,12Z,15Z,18Z)-Tetracosapentaenoyl-CoA => (2E,6Z,9Z,12Z,15Z,18Z)-Tetracosahexaenoyl-CoA. (6Z,9Z,12Z,15Z,18Z)-Tetracosapentaenoyl-CoA + Oxygen <=> (2E,6Z,9Z,12Z,15Z,18Z)-Tetracosahexaenoyl-CoA + Hydrogen peroxide (R07950, EC 1.3.3.6). Catalysed by acyl-CoA oxidase: AOC05_06810.
Anthraniloyl-CoA <=> 2-Methylquinolin-4-ol. Anthraniloyl-CoA + 2 Malonyl-CoA <=> 2-Methylquinolin-4-ol + 3 CO2 + 3 CoA (R12049, EC 2.3.1.-). Catalysed by acyl carrier protein: AOC05_09195.
Indoleglycerol phosphate <=> Indole. Indoleglycerol phosphate <=> Indole + D-Glyceraldehyde 3-phosphate (R02340, EC 4.2.1.20). Catalysed by tryptophan synthase alpha chain: AOC05_05575; tryptophan synthase beta chain: AOC05_05570.
L-2-Amino-6-oxoheptanedioate <=> meso-2,6-Diaminoheptanedioate. meso-2,6-Diaminoheptanedioate + NADP+ + H2O <=> L-2-Amino-6-oxoheptanedioate + Ammonia + NADPH + H+ (R02755, EC 1.4.1.16). Catalysed by diaminopimelate dehydrogenase: AOC05_12210.
Acetate <=> Acetyl-CoA. ATP + Acetate + CoA <=> AMP + Diphosphate + Acetyl-CoA (R00235, EC 6.2.1.1). Catalysed by acetyl-CoA synthetase: AOC05_14115, AOC05_16765.
5,10-Methylenetetrahydrofolate <=> 5-Methyltetrahydrofolate. 5-Methyltetrahydrofolate + NAD+ <=> 5,10-Methylenetetrahydrofolate + NADH + H+ (R07168, EC 1.5.1.54). Catalysed by methylenetetrahydrofolate reductase (NADH): AOC05_07860, AOC05_12245.
2-Oxo-3-hydroxy-4-phosphobutanoate <=> O-Phospho-4-hydroxy-L-threonine. O-Phospho-4-hydroxy-L-threonine + 2-Oxoglutarate <=> 2-Oxo-3-hydroxy-4-phosphobutanoate + L-Glutamate (R05085, EC 2.6.1.52). Catalysed by phosphoserine aminotransferase: AOC05_01555.
D-Galactonate <=> 2-Dehydro-3-deoxy-D-galactonate. D-Galactonate <=> 2-Dehydro-3-deoxy-D-galactonate + H2O (R03033, EC 4.2.1.6). Catalysed by galactonate dehydratase: AOC05_16795.
O-Phospho-L-serine <=> N-[(2S)-2-Amino-2-carboxyethyl]-L-glutamate. O-Phospho-L-serine + L-Glutamate <=> N-[(2S)-2-Amino-2-carboxyethyl]-L-glutamate + Orthophosphate (R11705, EC 2.5.1.140). Catalysed by N-(2-amino-2-carboxyethyl)-L-glutamate synthase: AOC05_05645.
Thiamin monophosphate <=> Thiamine. Thiamin monophosphate + H2O <=> Thiamine + Orthophosphate (R02135, EC 3.1.3.100). Catalysed by ribosome biogenesis GTPase / thiamine phosphate phosphatase: AOC05_10510.
2-trans,6-trans-Farnesal <=> Farnesoic acid. 2-trans,6-trans-Farnesal + NAD+ + H2O <=> Farnesoic acid + NADH + H+ (R08146, EC 1.2.1.3). Catalysed by aldehyde dehydrogenase (NAD+): AOC05_00390, AOC05_00435, AOC05_00910, AOC05_01330, AOC05_07845.
3-Ureidopropionate <=> beta-Alanine. 3-Ureidopropionate + H2O <=> beta-Alanine + CO2 + Ammonia (R00905, EC 3.5.1.6). Catalysed by beta-ureidopropionase / N-carbamoyl-L-amino-acid hydrolase: AOC05_00730.
(R)-3-Ureidoisobutyrate <=> (R)-3-Amino-2-methylpropanoate. (R)-3-Ureidoisobutyrate + H2O <=> (R)-3-Amino-2-methylpropanoate + CO2 + Ammonia (R04666, EC 3.5.1.6). Catalysed by beta-ureidopropionase / N-carbamoyl-L-amino-acid hydrolase: AOC05_00730.
Maleamate <=> Maleic acid. Maleic acid + Ammonia <=> Maleamate + H2O (R03540, EC 3.5.1.107). Catalysed by maleamate amidohydrolase: AOC05_01020.
Maleic acid <=> Fumarate (R01087, EC 5.2.1.1). Catalysed by maleate isomerase: AOC05_00975.
